One subsystem of MAG4 (Sahak212/metabolic_models), a genome-scale metabolic model of an organism or community that the file does not name: 9 reactions and 2 genes.

reaction | equation | compartment | EC | gene rule | PMID
(2E,6E)-farnesyl-diphosphate:isopentenyl-diphosphate cistransferase (adding 8 isopentenyl units) | 7 Isopentenyldiphosphate + trans,trans,cis-Geranylgeranyl diphosphate => 7 PPi + 7 H+ + Bactoprenyl diphosphate | cytosol | 2.5.1.31 | contig_2_545087_545788 | -
Undecaprenyl-diphosphate phosphohydrolase | H2O + Bactoprenyl diphosphate => Phosphate + 2 H+ + Undecaprenylphosphate | cytosol | 3.6.1.27 | contig_2_604090_604824 | -
trans,trans,cis-geranylgeranyl-diphosphate:isopentenyl-diphosphate | H+ + Isopentenyldiphosphate + trans,trans,cis-Geranylgeranyl diphosphate => PPi + ditrans,dicis-Pentaprenyl diphosphate | cytosol | 2.5.1.31 | contig_2_545087_545788 | -
ditrans,dicis-pentaprenyl-diphosphate:isopentenyl-diphosphate | Isopentenyldiphosphate + ditrans,dicis-Pentaprenyl diphosphate => PPi + H+ + ditrans,tricis-Hexaprenyl diphosphate | cytosol | 2.5.1.31 | contig_2_545087_545788 | -
ditrans,tricis-hexaprenyl-diphosphate:isopentenyl-diphosphate | Isopentenyldiphosphate + ditrans,tricis-Hexaprenyl diphosphate => PPi + H+ + ditrans,tetracis-Heptaprenyl diphosphate | cytosol | 2.5.1.31 | contig_2_545087_545788 | -
ditrans,tetracis-heptaprenyl-diphosphate:isopentenyl-diphosphate | Isopentenyldiphosphate + ditrans,tetracis-Heptaprenyl diphosphate => PPi + H+ + ditrans,pentacis-Octaprenyl diphosphate | cytosol | 2.5.1.31 | contig_2_545087_545788 | -
ditrans,pentacis-octaprenyl-diphosphate:isopentenyl-diphosphate | Isopentenyldiphosphate + ditrans,pentacis-Octaprenyl diphosphate => PPi + H+ + ditrans,hexacis-Nonaprenyl diphosphate | cytosol | 2.5.1.31 | contig_2_545087_545788 | -
ditrans,hexacis-nonaprenyl-diphosphate:isopentenyl-diphosphate | Isopentenyldiphosphate + ditrans,hexacis-Nonaprenyl diphosphate => PPi + 3 H+ + all trans Decaprenyl diphosphate | cytosol | 2.5.1.31 | contig_2_545087_545788 | -
Di-trans-poly-cis-decaprenylcistransferase | Isopentenyldiphosphate + all trans Decaprenyl diphosphate => PPi + H+ + Bactoprenyl diphosphate | cytosol | 2.5.1.31 | contig_2_545087_545788 | -

Subsystem: di-trans,poly-cis-undecaprenyl phosphate biosynthesis